De Novo Triacylglycerol Biosynthesis TG(22:0/24:0/22:4(7Z,10Z,13Z,16Z)) (SMP0019624, PW020499)

Organism: Homo sapiens
Category: Metabolic

Reactions and transport
1. NADH + Dihydroxyacetone phosphate + Hydrogen Ion => NAD + Glycerol 3-phosphate; catalyst: Glycerol-3-phosphate dehydrogenase [NAD(+)], cytoplasmic (GPD1)
2. Docosanoyl-CoA + Glycerol 3-phosphate => Coenzyme A + LPA(22:0/0:0); catalyst: Glycerol-3-phosphate acyltransferase 1, mitochondrial (GPAM)
3. Tetracosanoyl-CoA + LPA(22:0/0:0) => Coenzyme A + PA(22:0/24:0); catalyst: 1-acyl-sn-glycerol-3-phosphate acyltransferase alpha (AGPAT1)
4. Water + PA(22:0/24:0) => DG(22:0/24:0/0:0) + Phosphate; catalyst: Phosphatidate phosphatase LPIN1 (LPIN1)
5. DG(22:0/24:0/0:0) + Adrenoyl-CoA => TG(22:0/24:0/22:4(7Z,10Z,13Z,16Z)) + Coenzyme A; catalyst: Diacylglycerol O-acyltransferase 1 (DGAT1)

Linked pathways
Glycolysis via Dihydroxyacetone phosphate

Proteins
Glycerol-3-phosphate acyltransferase 1, mitochondrial (GPAM, Q9HCL2); Glycerol-3-phosphate dehydrogenase [NAD(+)], cytoplasmic (GPD1, P21695); 1-acyl-sn-glycerol-3-phosphate acyltransferase alpha (AGPAT1, Q99943); Diacylglycerol O-acyltransferase 1 (DGAT1, O75907); Phosphatidate phosphatase LPIN1 (LPIN1, Q14693)

Metabolites
Adrenoyl-CoA; Coenzyme A; DG(22:0/24:0/0:0); Dihydroxyacetone phosphate; Docosanoyl-CoA; Glycerol 3-phosphate; Hydrogen Ion; LPA(22:0/0:0); NAD; NADH; PA(22:0/24:0); Phosphate; TG(22:0/24:0/22:4(7Z,10Z,13Z,16Z)); Tetracosanoyl-CoA; Water

Description
A triglyceride (TG, triacylglycerol, TAG, or triacylglyceride) is an ester derived from glycerol and three fatty acids. Triglycerides are the main constituents of body fat in humans and other animals, as well as vegetable fat. They are also present in the blood to enable the bidirectional transference of adipose fat and blood glucose from the liver, and are a major component of human skin oils. (Wikipedia) De novo biosynthesis of triglycerides is also known as the phosphatidic acid pathway, and it is mainly associated with the liver and adipose tissue. All membrane-localized enzymes are coloured dark green in the image. First, dihydroxyacetone phosphate (or glycerone phosphate) from glycolysis is used by the cytosolic enzyme glycerol-3-phosphate dehydrogenase [NAD(+)] to synthesize sn-glycerol 3-phosphate. Second, the mitochondrial outer membrane enzyme glycerol-3-phosphate acyltransferase esterifies an acyl-group to the sn-1 position of sn-glycerol 3-phosphate to form 1-acyl-sn-glycerol 3-phosphate (lysophosphatidic acid or LPA). The next three steps are localized to the endoplasmic reticulum membrane. The enzyme 1-acyl-sn-glycerol-3-phosphate acyltransferase converts LPA into phosphatidic acid (1,2-diacyl-sn-glycerol 3-phosphate) by esterifying an acyl-group to the sn-2 position of the glycerol backbone. Next, magnesium-dependent phosphatidate phosphatase catalyzes the conversion of phosphatidic acid into diacylglycerol. Last, the enzyme diacylglycerol O-acyltransferase synthesizes triacylglycerol from diacylglycerol and a fatty acyl-CoA.

References
PMID 18238778, PMID 21873652, PMID 16214399, PMID 8944226, PMID 24549054, PMID 7772607, PMID 14702039, PMID 17974005